Pathway: Galactose metabolism - Brucella sp. JSBI001
KEGG pathway bruc00052
Organism: Brucella sp. JSBI001 (Prokaryotes > Bacteria > Alphaproteobacteria > Brucella)
Projected from a reference pathway through KEGG orthologs, so not all of it need apply to this organism.
Only part of this genome's gene assignments is listed here.
Class: Metabolism > Carbohydrate metabolism

Galactose degradation, Leloir pathway, galactose => alpha-D-glucose-1P (module M00632, partly present):
1) D-Galactose <=> alpha-D-Galactose (R10619, EC 5.1.3.3). Catalysed by aldose 1-epimerase: LJ361_04790.
2) alpha-D-Galactose => alpha-D-Galactose 1-phosphate. Reaction R01092.
3) alpha-D-Galactose 1-phosphate + UDP-glucose <=> UDP-alpha-D-galactose + D-Glucose 1-phosphate. Reaction R00955.
4) UDP-alpha-D-galactose <=> UDP-glucose. UDP-glucose <=> UDP-alpha-D-galactose (R00291, EC 5.1.3.2). Catalysed by UDP-glucose 4-epimerase: galE (LJ361_06130).

Further reactions:
- Galactitol => D-Tagatose. Galactitol + NAD+ <=> D-Tagatose + NADH + H+ (R02928, EC 1.1.1.16). Catalysed by galactitol 2-dehydrogenase / sorbitol dehydrogenase: LJ361_14255.
- D-Glucose 1-phosphate <=> UDP-glucose. UTP + D-Glucose 1-phosphate <=> Diphosphate + UDP-glucose (R00289, EC 2.7.7.9). Catalysed by UTP--glucose-1-phosphate uridylyltransferase: galU (LJ361_12100).

Modules complete in this genome:
- Galactonate degradation, De Ley-Doudoroff pathway, galactonate => glycerate-3P (M00552)
